formate to nitrite electron transfer in an organism or community that the file does not name
Subsystem of SGB_006 (petemeng/metagenomics-best-practices), a genome-scale metabolic model of an organism or community that the file does not name. It holds 7 reactions and 5 genes.

- 2 Cytochrome c3+ [extracellular space] + Ubiquinol-8 [extracellular space] → 2 H+ [cytosol] + 2 Cytochrome c2+ [extracellular space] + Ubiquinone-8 [extracellular space]. ubiquinol---cytochrome-c reductase (EC 7.1.1.8), encoded by SGB_006__k141_16571_2 or SGB_006__k141_25549_4 or SGB_006__k141_7426_5.
- 2 H+ [cytosol] + Nitrite [cytosol] + 3 methymenaquinol 7 [extracellular space] → 2 H2O [cytosol] + NH3 [cytosol] + 3 methylmenaquinone 7 [extracellular space]. Nitrite Reductase (EC 1.7.2.2), encoded by SGB_006__k141_1980_4 or SGB_006__k141_20208_8.
- 2 H+ [cytosol] + Nitrite [cytosol] + 3 mql7 [extracellular space] → 2 H2O [cytosol] + NH3 [cytosol] + 3 Menaquinone 7 [extracellular space]. Nitrite Reductase (EC 1.7.2.2), encoded by SGB_006__k141_1980_4 or SGB_006__k141_20208_8.
- 8 H+ + 6 Cytochrome c2+ + Nitrite → 2 H2O + 6 Cytochrome c3+ + NH3 in the cytosol. ammonia:ferricytochrome-c oxidoreductase (EC 1.7.2.2), encoded by SGB_006__k141_1980_4 or SGB_006__k141_20208_8.
- 2 Cytochrome c3+ + QH2 → 2 H+ + 2 Cytochrome c2+ + Q in the cytosol. Ubiquinol:ferricytochrome-c oxidoreductase (EC 7.1.1.8), encoded by SGB_006__k141_16571_2 or SGB_006__k141_25549_4 or SGB_006__k141_7426_5.
- H+ [cytosol] + 2 Cytochrome c3+ [cytosol] + mql7 [cytosol] ⇌ 2 Cytochrome c2+ [cytosol] + 3 H+ [extracellular space] + Menaquinone 7 [cytosol]. cytochrome-c reductase (menaquinol 7: 3 protons) (EC 7.1.1.8), encoded by SGB_006__k141_16571_2 or SGB_006__k141_25549_4 or SGB_006__k141_7426_5.
- 2 Cytochrome c3+ [cytosol] + Ubiquinol-8 [cytosol] → 2 Cytochrome c2+ [cytosol] + 2 H+ [extracellular space] + Ubiquinone-8 [cytosol]. cytochrome-c reductase (ubiquinol8: 4 protons translocated) (EC 7.1.1.8), encoded by SGB_006__k141_16571_2 or SGB_006__k141_25549_4 or SGB_006__k141_7426_5.